Biotin metabolism in Cutibacterium acnes HL097PA1
Subsystem of AGORA2 Cutibacterium acnes HL097PA1, a genome-scale metabolic model of Cutibacterium acnes HL097PA1, version 2.01. It holds 5 reactions and 5 genes.

1. 8-amino-7-oxononanoate synthase (AOXSr), EC 2.3.1.47
   L-alanine + H+ + Pimeloyl-CoA <=> 8-Amino-7-oxononanoate + CO2 + CoA  (cytosol)

2. adenosylmethionine-8-amino-7-oxononanoate transaminase (AMAOTr), EC 2.6.1.62
   8-Amino-7-oxononanoate + S-Adenosyl-L-methionine <=> S-Adenosyl-4-methylthio-2-oxobutanoate + 7,8-Diaminononanoate  (cytosol)
   Genes: 765064.3.2023.peg

3. dethiobiotin synthase (DBTS), EC 6.3.3.3
   ATP + CO2 + 7,8-Diaminononanoate => ADP + Dethiobiotin + 3 H+ + phosphate  (cytosol)
   Genes: 765064.3.2024.peg

4. Biotin synthase (BTS4), EC 2.8.1.6
   S-Adenosyl-L-methionine + Dethiobiotin + Sulfur => Biotin + 5-Deoxyadenosine + H+ + L-methionine  (cytosol)
   Genes: 765064.3.1175.peg

5. biotin-carboxyl-carrier-protein:carbon-dioxide ligase (ADP-forming) (BTNCLi)
   Holocarboxylase (biotin covalent bound to Lys residue of apoC) + ATP + Bicarbonate => ADP + Carboxybiotin-carboxyl-carrier protein + H+ + phosphate  (cytosol)
   Genes: (unknown gene and HMPREF9344_RS04100 and unknown gene and HMPREF9344_RS04100) or WP_002550370.1

Genes: 765064.3.2023.peg, HMPREF9344_RS04100, WP_002550370.1, 765064.3.1175.peg, 765064.3.2024.peg